One subsystem of Gut microbiome atlas model msp_0935, a genome-scale metabolic model of Peptostreptococcus anaerobius (metagenomic species pangenome msp_0935): 3 reactions.
The model file names no subsystems; reactions are grouped by the subsystem or pathway that their identifiers have in BiGG, VMH, KEGG or MetaCyc, so a group may be only a fragment of its pathway.

1. Glutathione: 5-HPETE oxidoreductase, EC 1.11.1.9
   2 GSH + 5(S)-HPETE => H2O + Oxidized glutathione + 5-HETE  (cytosol)

2. Glutathione: 15-HPETE oxidoreductase, EC 1.11.1.9
   2 GSH + 15(S)-HPETE => H2O + Oxidized glutathione + 15(S)-HETE  (cytosol)

3. (5-Glutamyl)-peptide:amino-acid 5-glutamyltransferase, EC 2.3.2.2
   Leukotriene C4 + Amino acid <=> LTD4 + 5-L-Glutamyl amino acid  (cytosol)

Subsystem: Arachidonic acid metabolism